AGORA2 Staphylococcus aureus 16K: Naphthalene degradation
Organism: Staphylococcus aureus 16K
3 reactions and 1 gene.

1. salicylate,NADH:oxygen oxidoreductase (HSNOOX), EC 1.14.13.1
   4-Hydroxymethylsalicylate + 2 H+ + NADH + O2 -> 4-Hydroxymethylcatechol + CO2 + H2O + NAD+  (cytosol)
   Genes: EOQ_RS06425

2. salicylate,NADH:oxygen oxidoreductase (MCREAOOX), EC 1.14.13.1
   2 H+ + m-Cresotic acid + NADH + O2 -> 4-Methylcatechol + CO2 + H2O + NAD+  (cytosol)
   Genes: EOQ_RS06425

3. salicylate,NADH:oxygen oxidoreductase (SNOOX), EC 1.14.13.1
   3-Methylsalicylate + 2 H+ + NADH + O2 -> 3-Methylcatechol + CO2 + H2O + NAD+  (cytosol)
   Genes: EOQ_RS06425